Naphthalene degradation in Klebsiella pneumoniae UHKPC22
Subsystem of AGORA2 Klebsiella pneumoniae UHKPC22, a genome-scale metabolic model of Klebsiella pneumoniae UHKPC22, version 2.01. It holds 5 reactions and 3 genes.
Reactions are grouped by the subsystem they have in other AGORA2 strains.

reaction | equation | compartment | EC | gene rule | PMID
HSNOOX: salicylate,NADH:oxygen oxidoreductase | 4-Hydroxymethylsalicylate + 2 H+ + NADH + O2 => 4-Hydroxymethylcatechol + CO2 + H2O + NAD+ | cytoplasm | 1.14.13.1 | HK38_RS11210 | -
MCREAOOX: salicylate,NADH:oxygen oxidoreductase | 2 H+ + m-Cresotic acid + NADH + O2 => 4-Methylcatechol + CO2 + H2O + NAD+ | cytoplasm | 1.14.13.1 | HK38_RS11210 | -
NP2MSUCCS: Spore photoproduct lyase (EC 4.1.99.-) | 2-Methylnaphthalene + Fumarate => Naphthyl-2-methyl-succinic acid | cytoplasm | 4.1.99.- | WP_002916855.1 | -
SNCOAT: Acetyl-CoA:acetoacetyl-CoA transferase, alpha subunit (EC 2.8.3.8) | Naphthyl-2-methyl-succinic acid + Succinyl-CoA <=> Naphthyl-2-methyl-succinyl-CoA + Succinate | cytoplasm | 2.8.3.- | HK38_RS11385 and HK38_RS11385 | -
SNOOX: salicylate,NADH:oxygen oxidoreductase | 3-Methylsalicylate + 2 H+ + NADH + O2 => 3-Methylcatechol + CO2 + H2O + NAD+ | cytoplasm | 1.14.13.1 | HK38_RS11210 | -